Nicotinate and nicotinamide metabolism in Falseniella ignava
Subsystem of 137730.8 (emmamglass/ProbioticsAndWomensHealth), a genome-scale metabolic model of Falseniella ignava. It holds 13 reactions and 16 genes.
The model file names no subsystems; reactions are grouped by the subsystem or pathway that their identifiers have in BiGG, VMH, KEGG or MetaCyc, so a group may be only a fragment of its pathway.
Gene identifiers with a prefix, such as clt:CM240_1495, appear to be sequence matches in KEGG and can belong to other species.

- Nicotinamide ribonucleotide + ATP <=> NAD + PPi in the cytosol. Atp:Nicotinamide-Nucleotide Adenylyltransferase, Nucleus (EC 2.7.7.1, 2.7.7.18), encoded by clt:CM240_1495 or mul:MUL_3692 or abae:CL176_03415.
- ATP + NAD <=> NADP + ADP + H+ in the cytosol. Rxnbwi-19.X (EC 2.7.1.23), encoded by hma:rrnAC0821 or abae:CL176_03345.
- H2O + Nicotinamide ribonucleotide <=> NH3 + Nicotinate ribonucleotide in the cytosol. Nicotinamide-D-ribonucleotide amidohydrolase (EC 3.5.1.42), encoded by abae:CL176_07600.
- Nicotinate ribonucleotide + PPi <=> PRPP + Niacin in the cytosol. Nicotinate Phosphoribosyltransferase (EC 2.4.2.11), encoded by abae:CL176_11590 or aaxa:NCTC10138_01451.
- H2O + Nicotinamide <=> Niacin + NH3 in the cytosol. Nicotinamidase (EC 3.5.1.19, 3.5.1.4), encoded by tep:TepRe1_1603.
- Nicotinate D-ribonucleoside + Phosphate <=> H+ + Niacin + Ribose 1-phosphate in the cytosol. Nicotinate D-ribonucleoside:orthophosphate ribosyltransferase (EC 2.4.2.1), encoded by adc:FOC79_09255 or adc:FOC79_00665.
- Phosphate + N-Ribosylnicotinamide <=> H+ + Nicotinamide + Ribose 1-phosphate in the cytosol. N-Ribosylnicotinamide:orthophosphate ribosyltransferase (EC 2.4.2.1), encoded by adc:FOC79_09255 or adc:FOC79_00665.
- ATP + Nicotinate ribonucleotide => Deamido-NAD + PPi in the cytosol. Atp:Nicotinamide-Nucleotide Adenylyltransferase, Nucleus (EC 2.7.7.1, 2.7.7.18), encoded by clt:CM240_1495 or mul:MUL_3692 or abae:CL176_03415.
- ATP + NH3 + Deamido-NAD => NAD + PPi + AMP + 2 H+ in the cytosol. Nad(+) Synthetase (EC 6.3.1.5, 6.3.5.1), encoded by eft:M395_11000.
- H2O + Nicotinate ribonucleotide => Phosphate + Nicotinate D-ribonucleoside in the cytosol. Nicotinate D-ribonucleotide phosphohydrolase (EC 3.1.3.5), encoded by bih:BIP78_1623 or pste:PSTEL_07250.
- Maleate + NH3 <=> Maleamate + H2O in the cytosol. Maleamate Amidohydrolase (EC 3.5.1.107), encoded by cbol:CGC65_18555.
- H2O + Nicotinamide ribonucleotide <=> Phosphate + N-Ribosylnicotinamide in the cytosol. Nicotinamide ribonucleotide phosphohydrolase (EC 3.1.3.5), encoded by bih:BIP78_1623 or pste:PSTEL_07250.
- N-Ribosylnicotinamide + H2O => Nicotinamide + beta-D-Ribofuranose + H+ in the cytosol. N-ribosylnicotinamide ribohydrolase (EC 3.2.2.-, 3.2.2.1), encoded by ppe:PEPE_0161.

Genes: ppe:PEPE_0161, tep:TepRe1_1603, abae:CL176_11590, aaxa:NCTC10138_01451, clt:CM240_1495, mul:MUL_3692, abae:CL176_03415, adc:FOC79_09255, adc:FOC79_00665, eft:M395_11000, hma:rrnAC0821, abae:CL176_03345, abae:CL176_07600, cbol:CGC65_18555, bih:BIP78_1623, pste:PSTEL_07250